GCF_001718795.1 (allons42/eBiota): Glyoxylate and dicarboxylate metabolism
Organism: an organism or community that the file does not name
4 reactions and 10 genes.
The model file names no subsystems; reactions are grouped by the subsystem or pathway that their identifiers have in BiGG, VMH, KEGG or MetaCyc, so a group may be only a fragment of its pathway.

1. Glycolate oxidase, EC 1.1.3.15
   Glycolate + O2 → Glyoxylate + Hydrogen peroxide  (cytosol)
   Genes: WP_059548683.1 or WP_069242303.1 or (WP_040143460.1 and WP_059547805.1 and WP_069240985.1)

2. Glyoxylate oxidase
   Glyoxylate + H2O + Nicotinamide adenine dinucleotide → 2 H+ + Nicotinamide adenine dinucleotide - reduced + Oxalate  (cytosol)
   Genes: WP_040144852.1 or WP_069240770.1 or WP_069242788.1

3. Serine-glyoxilate aminotransferase, EC 2.6.1.45
   Glyoxylate + L-Serine ⇌ Glycine + Hydroxypyruvate  (cytosol)
   Genes: WP_069243356.1

4. Glycine oxidase, EC 1.4.3.19, 1.4.3.3
   Glycine + H2O + O2 → Glyoxylate + Hydrogen peroxide + Ammonium  (cytosol)
   Genes: WP_069242632.1

Genes: WP_040144852.1, WP_069240770.1, WP_069242788.1, WP_059548683.1, WP_069242303.1, WP_040143460.1, WP_059547805.1, WP_069240985.1, WP_069242632.1, WP_069243356.1